One subsystem of SRR9220221.asm1 (Gibbons-Lab/2021_microbiome_course_data), a genome-scale metabolic model of an organism or community that the file does not name: 8 reactions and 15 genes.
The model file names no subsystems; reactions are grouped by the subsystem or pathway that their identifiers have in BiGG, VMH, KEGG or MetaCyc, so a group may be only a fragment of its pathway.

1. A6PAG
   ATP + D-Galactose => ADP + D-Galactose 6-phosphate + H+  (cytosol)
   Genes: k141_208_26

2. CD6P
   CTP + D-Fructose 6-phosphate => CDP + D-Fructose 1,6-bisphosphate + H+  (cytosol)
   Genes: k141_6_18

3. D Fructose 1 phosphate D glyceraldehyde 3 phosphate lyase, EC 4.1.2.13
   D-Fructose 1-phosphate <=> Dihydroxyacetone phosphate + D-Glyceraldehyde  (cytosol)
   Genes: k141_158_7 or k141_175_13 or k141_228_3 or k141_266_3 or k141_91_41

4. ID6P
   D-Fructose 6-phosphate + ITP => D-Fructose 1,6-bisphosphate + H+ + IDP  (cytosol)
   Genes: k141_6_18

5. Mannose 1 phosphate guanylyltransferase, EC 2.7.7.13
   GTP + H+ + D-Mannose 1-phosphate => GDP-D-mannose + Diphosphate  (cytosol)
   Genes: k141_145_89 or k141_166_44 or k141_166_54

6. L-rhamnose transport via proton symport
   H+ [extracellular space] + L-Rhamnose [extracellular space] => H+ [cytosol] + L-Rhamnose [cytosol]
   Genes: k141_103_83

7. D sorbitol dehydrogenase  D fructose producing, EC 1.1.1.14, 1.1.1.15
   NAD+ + D-Sorbitol => D-Fructose + H+ + NADH  (cytosol)
   Genes: k141_103_82 or k141_103_84 or k141_158_47 or k141_28_33

8. UTP:D-fructose-6-phosphate 1-phosphotransferase EC:2.7.1.11
   D-Fructose 6-phosphate + UTP => D-Fructose 1,6-bisphosphate + H+ + UDP  (cytosol)
   Genes: k141_6_18

Subsystem: Fructose and mannose metabolism